One subsystem of 450746.0 (lanl/friendlyNets), a genome-scale metabolic model of Coprobacillus sp. 8_1_38FAA: 6 reactions and 4 genes.
The model file names no subsystems; reactions are grouped by the subsystem or pathway that their identifiers have in BiGG, VMH, KEGG or MetaCyc, so a group may be only a fragment of its pathway.

- Ala-Ala + UDP-N-acetylmuramoyl-L-alanyl-gamma-D-glutamyl-L-lysine + ATP → ADP + Phosphate + H+ + UDPMurAc(oyl-L-Ala-D-gamma-Glu-L-Lys-D-Ala-D-Ala) in the cytosol. UDP-N-acetylmuramoyl-L-alanyl-D-glutamyl-L-lysine:alanyl-D-alanine (EC 6.3.2.10), encoded by WP_118432766.1.
- Undecaprenylphosphate + UDPMurAc(oyl-L-Ala-D-gamma-Glu-L-Lys-D-Ala-D-Ala) ⇌ MurAc(oyl-L-Ala-D-gamma-Glu-L-Lys-D-Ala-D-Ala)-diphospho- undecaprenol + UMP in the cytosol. UDPMurAc(oyl-L-Ala-D-gamma-Glu-L-Lys-D-Ala-D-Ala):undecaprenyl-phosphate phospho-N-acetylmuramoyl-pentapeptide-transferase (EC 2.7.8.13), encoded by WP_118431620.1.
- UDP-N-acetylmuramoyl-L-alanyl-D-glutamyl-6-carboxy-L-lysyl-D-alanyl- D-alanine + Undecaprenylphosphate ⇌ UMP + Undecaprenyl-diphospho-N-acetylmuramoyl-L-alanyl-D-glutamyl-meso-2-6-diaminopimeloyl-D-alanyl-D-alanine in the cytosol. UDP-N-acetylmuramoyl-L-alanyl-gamma-D-glutamyl-meso-2,6-diaminopimeloyl-D-alanyl-D-alanine:undecaprenyl-phosphate phospho-N-acetylmuramoyl-pentapeptide-transferase (EC 2.7.8.13), encoded by WP_118431620.1.
- UDP-N-acetylglucosamine + Undecaprenyl-diphospho-N-acetylmuramoyl-L-alanyl-D-glutamyl-meso-2-6-diaminopimeloyl-D-alanyl-D-alanine ⇌ UDP + Undecaprenyl-diphospho-N-acetylmuramoyl--N-acetylglucosamine-L-ala-D-glu-meso-2-6-diaminopimeloyl-D-ala-D-ala in the cytosol. UDP-N-acetyl-D-glucosamine:undecaprenyl-diphospho-N-acetylmuramoyl-L-alanyl-gamma-D-glutamyl-meso-2,6-diaminopimeloyl-D-alanyl-D-alanine 4-beta-N-acetylglucosaminlytransferase (EC 2.4.1.227), encoded by WP_118431608.1.
- UDP-N-acetylglucosamine + MurAc(oyl-L-Ala-D-gamma-Glu-L-Lys-D-Ala-D-Ala)-diphospho- undecaprenol ⇌ Undecaprenyl-diphospho-N-acetylmuramoyl-(N-acetylglucosamine)-L-alanyl-gamma-D-glutamyl-L-lysyl-D-alanyl-D-alanine + UDP in the cytosol. UDP-N-acetyl-D-glucosamine:N-acetyl-alpha-D-muramyl(oyl-L-Ala-gamma-D-Glu-L-Lys-D-Ala-D-Ala)-diphosphoundecaprenol 4-beta-N-acetylglucosaminlytransferase (EC 2.4.1.227), encoded by WP_118431608.1.
- H2O + Bactoprenyl diphosphate → Phosphate + 2 H+ + Undecaprenylphosphate in the cytosol. Undecaprenyl-diphosphate phosphohydrolase (EC 3.6.1.27), encoded by WP_118432882.1.

Genes: WP_118431608.1, WP_118431620.1, WP_118432766.1, WP_118432882.1

Subsystem: Peptidoglycan biosynthesis